Fig3A_workspace (cristalzucsd/Achromobacter_xylosoxidans): Secondary transporters
Organism: Achromobacter
3 reactions and 1 gene.
The model file names no subsystems; reactions are grouped by the subsystem or pathway that their identifiers have in BiGG, VMH, KEGG or MetaCyc, so a group may be only a fragment of its pathway.

- 4-aminobenzoate-glutamate [extracellular space] + H+ [extracellular space] -> 4-aminobenzoate-glutamate [cytosol] + H+ [cytosol]. R_ABG4t2, no gene assigned.
- Calcium [cytosol] + Sodium [extracellular space] <-> Calcium [extracellular space] + Sodium [cytosol]. CAt6, no gene assigned.
- 2-Dehydro-3-deoxy-D-gluconate [extracellular space] + H+ [extracellular space] -> 2-Dehydro-3-deoxy-D-gluconate [cytosol] + H+ [cytosol]. 2-dehydro-3-deoxy-D-gluconate transport via proton symport, reversible, encoded by G_fig_222_273_peg_4380.